One subsystem of 1496.3075.PATRIC.KEGGprot.bhi (csbl/cdifficile_diet_interactions), a genome-scale metabolic model of an organism or community that the file does not name: 72 reactions and 88 genes.
The model file names no subsystems; reactions are grouped by the subsystem or pathway that their identifiers have in BiGG, VMH, KEGG or MetaCyc, so a group may be only a fragment of its pathway.
Identifiers like cdf:CD630_02180 are KEGG genes, often of other species, which seem to stand in for this genome's matching genes.

1. 5-carboxyamino-1-(5-phospho-D-ribosyl)imidazole carboxymutase, EC 5.4.99.18
   5'-Phosphoribosyl-4-carboxy-5-aminoimidazole => 5-phosphoribosyl-5-carboxyaminoimidazole + H+  (cytosol)
   Genes: cdf:CD630_02180 or apr:Apre_1105

2. 5'-Nucleotidase, EC 3.1.3.5
   H2O + AMP => Adenosine + Phosphate  (cytosol)
   Genes: cdf:CD630_25370 or cck:Ccar_23420 or caqu:CAQU_08040 or pdh:B9T62_01610

3. Purine Nucleoside Phosphorylase, EC 2.4.2.1
   Phosphate + Adenosine <=> Adenine + Ribose 1-phosphate  (cytosol)
   Genes: cdf:CD630_16600 or cdc:CD196_1084 or ols:Olsu_1422

4. N-Ribosyladenine Ribohydrolase, EC 3.2.2.1, 3.2.2.7
   H2O + Adenosine <=> Adenine + beta-D-Ribofuranose  (cytosol)
   Genes: cdc:CD196_1605

5. ADENPRIBOSYLTRAN-RXN, EC 2.4.2.7, 2.4.2.8
   PRPP + Adenine => PPi + AMP + H+  (cytosol)
   Genes: syf:Synpcc7942_2454 or cdf:CD630_27450 or cdc:CD196_3045 or cdf:CD630_26910

6. Adenine aminohydrolase, EC 3.5.4.2
   H2O + H+ + Adenine <=> NH3 + HYXN  (cytosol)
   Genes: pdc:CDIF630_02022 or cdc:CD196_1740

7. Hypoxanthine:Nad+ Oxidoreductase, EC 1.17.1.4
   HYXN + H2O + NAD <=> NADH + H+ + XAN  (cytosol)
   Genes: rob:CK5_30690 or mta:Moth_1999 or sgp:SpiGrapes_1153 or azl:AZL_c04690 or ssm:Spirs_2729

8. Xanthine Dehydrogenase, EC 1.1.1.204, 1.17.1.4
   XAN + H2O + NAD <=> Urate + NADH + H+  (cytosol)
   Genes: rob:CK5_30690 or mta:Moth_1999 or sgp:SpiGrapes_1153 or azl:AZL_c04690 or ssm:Spirs_2729

9. Urate,Nadh:Oxygen Oxidoreductase (5-Hydroxyisourate Forming), EC 1.14.13.113
   NADH + O2 + H+ + Urate => 5-Hydroxyisourate + H2O + NAD  (cytosol)
   Genes: kgy:EHF36_08190

10. Xanthosine:Orthophosphate Ribosyltransferase, EC 2.4.2.-, 2.4.2.1
   XAN + Ribose 1-phosphate => Phosphate + Xanthosine  (cytosol)
   Genes: cdf:CD630_16600 or cdc:CD196_1084 or ols:Olsu_1422

11. RXN0-363, EC 3.2.2.1, 3.2.2.8
   H2O + Xanthosine <=> D-Ribose + XAN  (cytosol)
   Genes: cdc:CD196_1605

12. Xmp:Pyrophosphate Phosphoribosyltransferase, EC 2.4.2.22, 2.4.2.8
   PRPP + XAN => PPi + H+ + XMP  (cytosol)
   Genes: cdf:CD630_23300 or cdc:CD196_3045 or esg:EsVE80_15250 or cdf:CD630_26910

13. IMP dehydrogenase, EC 1.1.1.205
   H2O + NAD + IMP <=> XMP + NADH + H+  (cytosol)
   Genes: mka:MK1600 or mfs:MFS40622_0148 or nir:NSED_00660 or cdf:CD630_23350 or mru:mru_1208

14. Xanthosine 5'-Phosphate Phosphohydrolase, EC 3.1.3.5
   H2O + XMP => Xanthosine + Phosphate  (cytosol)
   Genes: cdf:CD630_25370 or cck:Ccar_23420 or caqu:CAQU_08040 or pdh:B9T62_01610

15. Gmp Synthetase, EC 6.3.4.1, 6.3.5.2
   ATP + NH3 + XMP => PPi + AMP + 3 H+ + GMP  (cytosol)
   Genes: cdf:CD630_01980

16. 5'-AMP nucleotidase, EC 3.1.3.5
   GMP + H2O <=> Guanosine + Phosphate  (cytosol)
   Genes: cdf:CD630_25370 or cck:Ccar_23420 or caqu:CAQU_08040 or pdh:B9T62_01610

17. Guanosine ribohydrolase, EC 3.2.2.1
   H2O + Guanosine <=> Guanine + beta-D-Ribofuranose  (cytosol)
   Genes: cdc:CD196_1605

18. Purine Nucleoside Phosphorylase, EC 2.4.2.1, 2.4.2.15
   Guanine + Ribose 1-phosphate => Phosphate + Guanosine  (cytosol)
   Genes: cdf:CD630_16600 or cdc:CD196_1084 or ols:Olsu_1422

19. Guanine Deaminase, EC 3.5.4.3
   H2O + H+ + Guanine => NH3 + XAN  (cytosol)
   Genes: cdc:CD196_1585 or cdf:CD630_16630

20. Diphosphate 5-Phospho-Alpha-D-Ribosyltransferase, EC 2.4.2.22, 2.4.2.7, 2.4.2.8
   PRPP + Guanine => PPi + H+ + GMP  (cytosol)
   Genes: cdf:CD630_23300 or syf:Synpcc7942_2454 or cdf:CD630_27450 or cdc:CD196_3045 or esg:EsVE80_15250 or cdf:CD630_26910

21. Guanylate Kinase, EC 2.7.4.8
   ATP + H+ + GMP <=> ADP + GDP  (cytosol)
   Genes: cdf:CD630_25880

22. Deoxyguanosine:orthophosphate ribosyltransferase, EC 2.4.2.1, 2.4.2.4
   Guanine + deoxyribose-1-phosphate => Phosphate + Deoxyguanosine  (cytosol)
   Genes: cdc:CD196_1084 or ols:Olsu_1422

23. Inosinase, EC 3.2.2.1, 3.2.2.2
   H2O + Inosine <=> HYXN + beta-D-Ribofuranose  (cytosol)
   Genes: cdc:CD196_1605

24. Inosine:Phosphate Alpha-D-Ribosyltransferase, EC 2.4.2.1, 2.4.2.15
   HYXN + Ribose 1-phosphate => Phosphate + Inosine  (cytosol)
   Genes: cdf:CD630_16600 or cdc:CD196_1084 or ols:Olsu_1422

25. 5'-AMP nucleotidase, EC 3.1.3.5, 3.1.3.99
   H2O + IMP <=> Inosine + Phosphate  (cytosol)
   Genes: cdf:CD630_25370 or cck:Ccar_23420 or caqu:CAQU_08040 or pdh:B9T62_01610

26. Adenosine Deaminase, EC 3.5.4.4
   H2O + H+ + Adenosine <=> NH3 + Inosine  (cytosol)
   Genes: cdf:CD630_17470

27. Hypoxanthine Phosphoribosyltransferase, EC 2.4.2.8
   PRPP + HYXN => PPi + H+ + IMP  (cytosol)
   Genes: cdc:CD196_3045 or cdf:CD630_26910

28. ADENYLOSUCCINATE-SYNTHASE-RXN, EC 6.3.4.4
   GTP + L-Aspartate + IMP => Adenylosuccinate + Phosphate + GDP + 2 H+  (cytosol)
   Genes: cdf:CD630_36550

29. 6-N-(1,2-dicarboxyethyl)AMP AMP-lyase, EC 4.3.2.2
   Adenylosuccinate <=> AMP + Fumarate  (cytosol)
   Genes: cdc:CD196_1197

30. 6-N-(1,2-Dicarboxyethyl)Amp Amp-Lyase, EC 4.3.2.2
   SAICAR <=> Fumarate + AICAR  (cytosol)
   Genes: cdc:CD196_1197

31. 10-Formyltetrahydrofolate:5'-phosphoribosyl-5-amino-4-, EC 2.1.2.3
   10-Formyltetrahydrofolate + AICAR <=> FAICAR + Tetrahydrofolate  (cytosol)
   Genes: cdf:CD630_02230 or lld:P620_08300 or cdf:CD630_08410

32. Phosphoribosylglycinamide Formyltransferase, EC 2.1.2.2
   GAR + 10-Formyltetrahydrofolate <=> N-Formyl-GAR + H+ + Tetrahydrofolate  (cytosol)
   Genes: cdf:CD630_02220

33. Phosphoribosylformylglycinamidine Synthase, EC 6.3.5.3
   H2O + ATP + L-Glutamine + N-Formyl-GAR => ADP + Phosphate + L-Glutamate + H+ + 5'-Phosphoribosylformylglycinamidine  (cytosol)
   Genes: cdf:CD630_02250 or hco:LOKO_01542

34. Phosphoribosylformylglycinamidine Cyclo-Ligase, EC 6.3.3.1
   5'-Phosphoribosylformylglycinamidine + ATP <=> AIR + ADP + Phosphate + H+  (cytosol)
   Genes: bpro:PMF13cell1_05378 or cdc:CD196_0231 or erm:EYR00_11420 or clt:CM240_2724

35. IMP 1,2-hydrolase (decyclizing), EC 2.1.2.3, 3.5.4.10
   FAICAR => IMP + H2O  (cytosol)
   Genes: cdf:CD630_02230 or lld:P620_08300 or cdf:CD630_08410

36. Deoxyinosine:orthophosphate ribosyltransferase, EC 2.4.2.1, 2.4.2.4
   HYXN + deoxyribose-1-phosphate => Deoxyinosine + Phosphate  (cytosol)
   Genes: cdc:CD196_1084 or ols:Olsu_1422

37. Deoxyadenosine Aminohydrolase, EC 3.5.4.4
   H2O + H+ + Deoxyadenosine <=> NH3 + Deoxyinosine  (cytosol)
   Genes: cdf:CD630_17470

38. GMP synthase, EC 6.3.5.2
   H2O + ATP + L-Glutamine + XMP => PPi + AMP + L-Glutamate + 3 H+ + GMP  (cytosol)
   Genes: cdf:CD630_01980

39. Deoxyadenosine:orthophosphate ribosyltransferase, EC 2.4.2.1
   Adenine + deoxyribose-1-phosphate => Phosphate + Deoxyadenosine  (cytosol)
   Genes: cdc:CD196_1084 or ols:Olsu_1422

40. 2'-Deoxyadenosine 5'-monophosphate phosphohydrolase, EC 3.1.3.5
   dAMP + H2O => Deoxyadenosine + Phosphate  (cytosol)
   Genes: cdf:CD630_25370 or cck:Ccar_23420 or caqu:CAQU_08040 or pdh:B9T62_01610

41. Adp-Ribose Pyrophosphatase, EC 3.6.1.-, 3.6.1.13, 3.6.1.21
   ADPribose + H2O => ribose-5-phosphate + AMP + 2 H+  (cytosol)
   Genes: cac:CA_C1854 or cdf:CD630_12200 or mla:Mlab_0185 or ebi:EbC_41970 or cdf:CD630_17650

42. 2'-Deoxyinosine-5'-triphosphate pyrophosphohydrolase, EC 3.6.1.-, 3.6.1.19
   dITP + H2O => dIMP + PPi + 2 H+  (cytosol)
   Genes: ntr:B0W44_04475 or cst:CLOST_0588 or fat:DVK85_12320

43. GTP diphosphohydrolase (diphosphate-forming), EC 3.6.1.19, 3.6.1.8
   H2O + GTP => PPi + 2 H+ + GMP  (cytosol)
   Genes: ntr:B0W44_04475 or cst:CLOST_0588 or fat:DVK85_12320

44. 2'-Deoxyguanosine 5'-triphosphate diphosphohydrolase, EC 3.6.1.-, 3.6.1.19
   dGTP + H2O => PPi + 2 H+ + dGMP  (cytosol)
   Genes: ntr:B0W44_04475 or cst:CLOST_0588 or fat:DVK85_12320

45. 2'-Deoxyguanosine 5'-monophosphate phosphohydrolase, EC 3.1.3.5
   dGMP + H2O => Deoxyguanosine + Phosphate  (cytosol)
   Genes: cdf:CD630_25370 or cck:Ccar_23420 or caqu:CAQU_08040 or pdh:B9T62_01610

46. Dgmp Phosphotransferase, EC 2.7.4.12, 2.7.4.8
   ATP + H+ + dGMP <=> dGDP + ADP  (cytosol)
   Genes: cdf:CD630_25880

47. Inosine 5'-triphosphate pyrophosphohydrolase, EC 3.6.1.-, 3.6.1.19, 3.6.1.8
   ITP + H2O => PPi + 2 H+ + IMP  (cytosol)
   Genes: ntr:B0W44_04475 or cst:CLOST_0588 or fat:DVK85_12320

48. Sulfate Adenylyltransferase, EC 2.7.7.4
   APS + PPi => Sulfate + ATP  (cytosol)
   Genes: cace:CACET_c13400 or azz:DEW08_13305 or ebi:EbC_35320 or dvn:HQ394_03370 or siw:GH266_22410 or age:AA314_06455 or rpd:RPD_1153

49. Adenylylsulfate Kinase, EC 2.7.1.25
   ATP + APS <=> 3-phosphoadenylylsulfate + ADP + H+  (cytosol)
   Genes: cace:CACET_c13400 or azz:DEW08_13305 or dvn:HQ394_03370 or siw:GH266_22410 or age:AA314_06455 or rpd:RPD_1153

50. 2',3'-Cyclic GMP 3'-nucleotidohydrolase, EC 3.1.4.16
   2',3'-Cyclic GMP + H2O <=> Gp + H+  (cytosol)
   Genes: cck:Ccar_23420 or psor:RSJ16_04590 or psor:RSJ16_04585

51. 3'-nucleotidase (GMP), EC 3.1.3.6
   H2O + Gp => Phosphate + Guanosine  (cytosol)
   Genes: cck:Ccar_23420 or psor:RSJ16_04590 or psor:RSJ16_04585

52. 2',3'-Cyclic AMP 3'-nucleotidohydrolase, EC 3.1.4.16
   2',3'-Cyclic AMP + H2O <=> 3'-AMP + H+  (cytosol)
   Genes: cck:Ccar_23420 or psor:RSJ16_04590 or psor:RSJ16_04585

53. 3'-Adenosine monophosphate phosphohydrolase, EC 3.1.3.6
   H2O + 3'-AMP => Phosphate + Adenosine  (cytosol)
   Genes: cck:Ccar_23420 or psor:RSJ16_04590 or psor:RSJ16_04585

54. 3.6.4.9-RXN, EC 3.6.1.15, 3.6.1.3, 3.6.1.5
   H2O + ATP => ADP + Phosphate + H+  (cytosol)
   Genes: ssg:Selsp_1416 or cbei:LF65_00678 or gps:C427_1952 or aaxa:NCTC10138_00241 or ctyk:CTK_C11770 or saf:SULAZ_1426 or cdf:CD630_21150 or csb:CLSA_c42790 or eav:EH197_20345

55. 1-(5'-Phosphoribosyl)-5-Amino-4-Imidazolecarboxamide:Pyrophosphate Phosphoribosyltransferase, EC 2.4.2.7
   5-Amino-4-imidazolecarboxyamide + PRPP => AICAR + PPi + H+  (cytosol)
   Genes: syf:Synpcc7942_2454 or cdf:CD630_27450

56. Glutamine Ribosylpyrophosphate 5-Phosphate Amidotransferase, EC 2.4.2.14
   H2O + L-Glutamine + PRPP => 5-Phosphoribosylamine + PPi + L-Glutamate + H+  (cytosol)
   Genes: cdf:CD630_02200

57. Phosphoribosylglycinamide Synthetase, EC 6.3.4.13
   ATP + Glycine + 5-Phosphoribosylamine => ADP + Phosphate + H+ + GAR  (cytosol)
   Genes: cdf:CD630_02240

58. Phosphoribosylaminoimidazole-Succinocarboxamide Synthetase, EC 6.3.2.6
   ATP + L-Aspartate + 5'-Phosphoribosyl-4-carboxy-5-aminoimidazole => SAICAR + ADP + Phosphate + 2 H+  (cytosol)
   Genes: cdf:CD630_02190 or cdf:CD630_04890

59. APS:ATP adenylyltransferase, EC 2.7.7.53
   ATP + APS => Sulfate + H+ + AppppA  (cytosol)
   Genes: psyt:DSAG12_00966

60. P1,P4-Bis(5'-Adenosyl)-Tetraphosphate Adenylohydrolase, EC 3.6.1.17, 3.6.1.61
   AppppA + H2O <=> ATP + AMP + H+  (cytosol)
   Genes: dpd:Deipe_3189 or tth:TT_C1859

61. ADP:ATP adenylyltransferase, EC 2.7.7.53
   ATP + ADP => Phosphate + H+ + AppppA  (cytosol)
   Genes: psyt:DSAG12_00966

62. Bis(5'-Adenosyl)-Triphosphatase, EC 3.6.1.29
   ApppA + H2O => ADP + AMP + H+  (cytosol)
   Genes: kdi:Krodi_0287

63. Gtp Diphosphokinase, EC 2.7.6.5
   ATP + GTP <=> AMP + 2 H+ + Guanosine 5'-triphosphate,3'-diphosphate  (cytosol)
   Genes: aqt:FN924_06445 or cdf:CD630_27440 or cdf:CD630_03450

64. Guanosine-5'-Triphosphate,3'-Diphosphate Pyrophosphatase, EC 3.6.1.11, 3.6.1.40
   Guanosine 5'-triphosphate,3'-diphosphate + H2O => Guanosine 3',5'-bis(diphosphate) + Phosphate + H+  (cytosol)
   Genes: cdf:CD630_34910 or tid:Thein_0147

65. Guanosine-3',5'-bis(diphosphate) 3'-pyrophosphohydrolase, EC 3.1.7.2
   H2O + Guanosine 3',5'-bis(diphosphate) => PPi + GDP  (cytosol)
   Genes: cdf:CD630_27440

66. P1,P4-Bis(5'-nucleosyl)-tetraphosphate nucleotidohydrolase, EC 3.6.1.17
   XppppX + H2O => H+ + XMP + XTP  (cytosol)
   Genes: tth:TT_C1859

67. XTP pyrophosphohydrolase, EC 3.6.1.-, 3.6.1.19, 3.6.1.66
   XTP + H2O => PPi + 2 H+ + XMP  (cytosol)
   Genes: ntr:B0W44_04475 or cst:CLOST_0588 or fat:DVK85_12320

68. Bis(5'-Nucleosyl)-Tetraphosphatase (Asymmetrical), EC 3.6.1.17
   GppppG + H2O => GTP + H+ + GMP  (cytosol)
   Genes: tth:TT_C1859

69. Atp:Damp Phosphotransferase, EC 2.7.4.11, 2.7.4.3
   ATP + H+ + dAMP <=> ADP + dADP  (cytosol)
   Genes: cdc:CD196_0100

70. dATP:pyruvate 2-O-phosphotransferase, EC 2.7.1.40
   dADP + Phosphoenolpyruvate + H+ <=> dATP + Pyruvate  (cytosol)
   Genes: cdc:CD196_3170

71. Adenylokinase, EC 2.7.4.3
   ATP + AMP + H+ <=> 2 ADP  (cytosol)
   Genes: cdc:CD196_0100

72. Allantoate deiminase, EC 3.5.3.9
   Allantoate + H2O + 2 H+ <=> Ureidoglycine + CO2 + NH3  (cytosol)
   Genes: cdc:CD196_1897

Subsystem: Purine metabolism